Exchange and demand reactions in Haemophilus influenzae Rd KW20
Subsystem of KBase model GCF_000027305.1, a genome-scale metabolic model of Haemophilus influenzae Rd KW20. It holds 98 reactions.

Boundary reactions, extracellular space, leaves the system: Gly-Gln; L-Serine; Menaquinone 8; Gly-Cys; L-Aspartate; D-Mannitol; L-methionine R-oxide; Acetoacetate; Gly-Met; Spermidine; gly-asp-L; N-Acetyl-D-glucosamine; Fumarate; Butyrate; Gly-Phe; Ornithine; Thyminose; Glycerol-3-phosphate; Thiamin; D-Methionine; Phenylpropanoate; Sorbitol; Sucrose; Maltose; 2-Demethylmenaquinol 8; Ala-His; Uracil; Ursin; Cys-Gly; Menaquinol 8; L-Malate; L-Valine; Ala-Gln; L-alanylglycine; Ala-Leu; L-Methionine S-oxide; L-Glutamate; GLUM; L-Methionine; PAN; CO2; Succinate; L-Arginine; Gly-Tyr; Galactose; ala-L-asp-L; Gly-Leu; ala-L-glu-L; gly-glu-L; met-L-ala-L; ocdca; L-Tyrosine; Palmitate; L-Tryptophan; Xylose; L-Leucine; 4-Hydroxy-benzylalcohol; D-Ribose; gly-pro-L; Myristic acid; Glycerol; PPi; Putrescine; TRHL; L-Proline; Salicin; L-Isoleucine; Dulcose; D-Mannose; L-Lactate; L-Asparagine; Choline; Formate; ala-L-Thr-L; Glycolaldehyde; gly-asn-L; D-Fructose; 2-Demethylmenaquinone 8.

Boundary reactions, extracellular space, both ways: Ca2+; O2; H+; Sulfate; Cl-; Mn2+; fe3; K+; Co2+; Phosphate; Cu2+; Zn2+; Mg; D-Glucose; NH3; Na+; H2O.

Boundary reactions, cytosol, leaves the system: Biomass; glycogen(n-1); S-Adenosyl-4-methylthio-2-oxobutanoate.